One subsystem of Setaria_italica_SEED_model (dengxiao01/model_contorl), a genome-scale metabolic model of Setaria italica: 25 reactions and 28 genes.
The model file names no subsystems; reactions are grouped by the subsystem or pathway that their identifiers have in BiGG, VMH, KEGG or MetaCyc, so a group may be only a fragment of its pathway.

1. ATP L methionine S adenosyltransferase n0, EC 2.5.1.6
   H2O + ATP + L-Methionine -> Phosphate + PPi + S-Adenosyl-L-methionine + H+  (nucleus_0)
   Genes: Si001401m or Si022004m or Si001467m

2. acetyl CoA L serine O acetyltransferase, EC 2.3.1.30
   Acetyl-CoA + L-Serine -> CoA + O-Acetyl-L-serine  (cytosol_0)
   Genes: Si024931m or Si002331m

3. O3 acetyl L serine hydrogen sulfide 2 amino 2 carboxyethyltransferase, EC 2.5.1.47, 2.5.1.65
   H2S + O-Acetyl-L-serine <-> Acetate + L-Cysteine  (cytosol_0)
   Genes: Si012255m or Si010368m or Si022552m or Si001713m

4. O-Acetyl-L-homoserine succinate-lyase (adding cysteine), EC 2.5.1.48
   L-Cysteine + O-Acetyl-L-homoserine <-> Acetate + H+ + Cystathionine  (cytosol_0)
   Genes: unknown gene

5. acetyl CoA L serine O acetyltransferase d0, EC 2.3.1.30
   Acetyl-CoA + L-Serine -> CoA + O-Acetyl-L-serine  (stroma_0)
   Genes: Si024931m or Si002331m

6. O3 acetyl L serine hydrogen sulfide 2 amino 2 carboxyethyltransferase d0, EC 2.5.1.47, 2.5.1.65
   H2S + O-Acetyl-L-serine <-> Acetate + L-Cysteine  (stroma_0)
   Genes: Si012255m or Si010368m or Si022552m or Si001713m

7. acetyl CoA L serine O acetyltransferase m0, EC 2.3.1.30
   Acetyl-CoA + L-Serine -> CoA + O-Acetyl-L-serine  (mitochondria_0)
   Genes: Si024931m or Si002331m

8. O3 acetyl L serine hydrogen sulfide 2 amino 2 carboxyethyltransferase m0, EC 2.5.1.47, 2.5.1.65
   H2S + O-Acetyl-L-serine <-> Acetate + L-Cysteine  (mitochondria_0)
   Genes: Si012255m or Si010368m or Si022552m or Si001713m

9. 5-Methyltetrahydrofolate:L-homocysteine S-methyltransferase, EC 2.1.1.13
   Homocysteine + 5-Methyltetrahydrofolate <-> L-Methionine + Tetrahydrofolate  (peroxisome_0)
   Genes: Si034326m or Si021281m

10. 1 2 dihydroxy 5 methylthiopent 1 en 3 one oxygen oxidoreductase formate forming, EC 1.13.11.54
   O2 + 1,2-dihydroxy-3-keto-5-methylthiopentene -> Formate + 2 H+ + 4-methylthio 2-oxobutyrate  (cytosol_0)
   Genes: Si037594m or Si037689m or Si037589m

11. S-Methyl-5-thio-D-ribulose-1-phosphate hydro-lyase, EC 4.2.1.109
   methylthioribulose-1-phosphate -> H2O + 2,3-diketo5-methylthio-1-phosphopentane  (stroma_0)
   Genes: Si026216m

12. 2 3 diketo 5 methylthiopentyl 1 phosphate keto enol isomerase d0, EC 3.1.3.77, 5.3.2.5
   2-Hydroxy-3-keto-5-methylthiopentenyl-1-phosphate -> 2,3-diketo5-methylthio-1-phosphopentane  (stroma_0)
   Genes: Si026216m

13. 2 hydroxy 5 methylthio 3 oxopent 1 enyl phosphate phosphohydrolase d0, EC 3.1.3.77, 3.1.3.87
   H2O + 2-Hydroxy-3-keto-5-methylthiopentenyl-1-phosphate <-> Phosphate + 1,2-dihydroxy-3-keto-5-methylthiopentene  (stroma_0)
   Genes: Si026216m

14. L cystathionine L homocysteine lyase deaminating pyruvate forming d0, EC 4.4.1.8
   H2O + (2R)-2-azaniumyl-4-{[(2R)-2-azaniumyl-2-carboxylatoethyl]sulfanyl}butanoate -> NH3 + Pyruvate + Homocysteine  (stroma_0)
   Genes: Si006353m

15. 5-Methyltetrahydrofolate:L-homocysteine S-methyltransferase, EC 2.1.1.13
   Homocysteine + 5-Methyltetrahydrofolate <-> L-Methionine + Tetrahydrofolate  (stroma_0)
   Genes: Si034326m or Si021281m

16. ATP L methionine S adenosyltransferase, EC 2.5.1.6
   H2O + ATP + L-Methionine -> Phosphate + PPi + S-Adenosyl-L-methionine + H+  (cytosol_0)
   Genes: Si001401m or Si022004m or Si001467m

17. S adenosyl L methionine methylthioadenosine lyase 1 aminocyclopropane 1 carboxylate forming, EC 4.4.1.14
   S-Adenosyl-L-methionine <-> H+ + 5-Methylthioadenosine + 1-Aminocyclopropane-1-carboxylate  (cytosol_0)
   Genes: Si024237m or Si040281m or Si009971m or Si001369m

18. Methylthioadenosine methylthioribohydrolase, EC 3.2.2.16, 3.2.2.9
   H2O + 5-Methylthioadenosine <-> Adenine + 5-Methylthio-D-ribose  (cytosol_0)
   Genes: Si006977m

19. ATP:S5-methyl-5-thio-D-ribose 1-phosphotransferase, EC 2.7.1.100
   ATP + 5-Methylthio-D-ribose -> ADP + H+ + methylthioribose-1-phosphate  (cytosol_0)
   Genes: Si022133m

20. 5-Methylthio-5-deoxy-D-ribose-1-phosphate ketol-isomerase, EC 5.3.1.23
   methylthioribose-1-phosphate <-> methylthioribulose-1-phosphate  (cytosol_0)
   Genes: Si026527m

21. S-Methyl-5-thio-D-ribulose-1-phosphate hydro-lyase, EC 4.2.1.109
   methylthioribulose-1-phosphate -> H2O + 2,3-diketo5-methylthio-1-phosphopentane  (cytosol_0)
   Genes: Si026216m

22. S-Adenosyl-L-methionine:L-homocysteine S-methyltransferase, EC 2.1.1.10
   S-Adenosyl-L-methionine + Homocysteine -> S-Adenosyl-homocysteine + L-Methionine + H+  (cytosol_0)
   Genes: Si022412m or Si036632m

23. S-Adenosyl-L-homocysteine hydrolase, EC 3.3.1.1
   H2O + S-Adenosyl-homocysteine <-> Homocysteine + Adenosine  (cytosol_0)
   Genes: Si017049m or Si013650m

24. 5-Methyltetrahydrofolate:L-homocysteine S-methyltransferase, EC 2.1.1.13
   Homocysteine + 5-Methyltetrahydrofolate <-> L-Methionine + Tetrahydrofolate  (cytosol_0)
   Genes: Si034326m or Si021281m

25. L methionine methanethiol lyase deaminating2 oxobutanoate forming, EC 4.4.1.11
   H2O + L-Methionine -> NH3 + 2-Oxobutyrate + MTTL  (cytosol_0)
   Genes: Si034791m

Subsystem: Cysteine and methionine metabolism